One subsystem of The Consensus Genome-Scale Metabolic Model of Yeast (vttresearch/Comp2GPR), a genome-scale metabolic model of Saccharomyces cerevisiae S288C: 131 reactions and 104 genes (part 1 of 10).

1. 3-hexaprenyl-4,5-dihydroxybenzoate transport
   3-hexaprenyl-4,5-dihydroxybenzoic acid [cytoplasm] ⇌ 3-hexaprenyl-4,5-dihydroxybenzoic acid [mitochondrion]
   Genes: (COX9 [YDL067C] and COX3 [Q0275] and COX12 [YLR038C] and COX13 [YGL191W] and COX2 [Q0250] and COX1 [Q0045] and COX4 [YGL187C]) or (QCR10 [YHR001W-A] and COX3 [Q0275] and COX2 [Q0250]) or (COX3 [Q0275] and COX12 [YLR038C] and COX2 [Q0250] and COX6 [YHR051W] and COX1 [Q0045]) or (COX9 [YDL067C] and COX3 [Q0275] and COX12 [YLR038C] and COX2 [Q0250] and COX8 [YLR395C]) or (COX9 [YDL067C] and COX3 [Q0275] and COX12 [YLR038C] and COX2 [Q0250] and COX7 [YMR256C]) or (COX5A [YNL052W] and COX9 [YDL067C] and COX3 [Q0275] and COX12 [YLR038C] and COX2 [Q0250]) or (DHH1 [YDL160C] and COX3 [Q0275]) or (SSL2 [YIL143C] and RAD3 [YER171W] and COX3 [Q0275] and COX7 [YMR256C]) or (MCM6 [YGL201C] and COX7 [YMR256C] and MCM2 [YBL023C]) or (MCM7 [YBR202W] and COX7 [YMR256C] and MCM2 [YBL023C]) or (DHR2 [YKL078W] and FAL1 [YDR021W]) or (RVB1 [YDR190C] and RVB2 [YPL235W] and SWR1 [YDR334W]) or (INO80 [YGL150C] and RVB1 [YDR190C]) or (COX7 [YMR256C] and MCM3 [YEL032W] and MCM2 [YBL023C]) or (SSL2 [YIL143C] and QCR10 [YHR001W-A] and RAD3 [YER171W]) or (DBP5 [YOR046C] and RAD3 [YER171W]) or (BRR2 [YER172C] and PRP28 [YDR243C]) or (COX6 [YHR051W] and COX9 [YDL067C] and COX12 [YLR038C]) or (COX1 [Q0045] and ATP2 [YJR121W]) or (LHS1 [YKL073W] and KAR2 [YJL034W]) or (COX7 [YMR256C] and MCM5 [YLR274W]) or (COX6 [YHR051W] and AFG2 [YLR397C] and COX12 [YLR038C]) or (MCM4 [YPR019W] and COX7 [YMR256C]) or YND1 [YER005W] or YCF1 [YDR135C] or DED1 [YOR204W] or ENA2 [YDR039C] or DBP3 [YGL078C] or PCA1 [YBR295W] or ENA1 [YDR040C] or CHL1 [YPL008W] or FUN30 [YAL019W] or DBP8 [YHR169W] or YRF1-3 [YGR296W] or DBP1 [YPL119C] or HAS1 [YMR290C] or YLR419W or STE6 [YKL209C] or YRF1-2 [YER190W] or YIL177C or HMI1 [YOL095C] or YLL066C or PRP22 [YER013W] or ROK1 [YGL171W] or STH1 [YIL126W] or SPB4 [YFL002C] or VMA1 [YDL185W] or SPF1 [YEL031W] or SKI2 [YLR398C] or YRF1-5 [YLR467W] or PMA1 [YGL008C] or PMA2 [YPL036W] or PRP43 [YGL120C] or SSB1 [YDL229W] or DRS1 [YLL008W] or CDC48 [YDL126C] or RAD26 [YJR035W] or YJL225C or YRF1-4 [YLR466W] or YPR204W or CCC2 [YDR270W] or DNA2 [YHR164C] or ECM32 [YER176W] or RAD54 [YGL163C] or YRF1-7 [YPL283C] or PMR1 [YGL167C] or HCA4 [YJL033W] or YBT1 [YLL048C] or RRM3 [YHR031C] or YPK9 [YOR291W] or YLL067C or PIF1 [YML061C] or TIF1 [YKR059W] or YRF1-6 [YNL339C] or YRF1-1 [YDR545W] or SLH1 [YGR271W] or TIF2 [YJL138C] or DBP10 [YDL031W] or SSB2 [YNL209W] or YEL077C or SUV3 [YPL029W] or COQ6 [YGR255C] or YML133C or YRF1-8 [YOR396W] or SGS1 [YMR190C] or SUB2 [YDL084W] or DBP6 [YNR038W] or RRP3 [YHR065C] or DBP2 [YNL112W] or HCS1 [YKL017C] or MRH4 [YGL064C] or MSS116 [YDR194C] or ECM16 [YMR128W]
   Evidence: PMID 11583838

2. ADP/ATP transporter
   ADP [cytoplasm] + ATP [mitochondrion] ⇌ ADP [mitochondrion] + ATP [cytoplasm]
   Genes: (COX9 [YDL067C] and COX3 [Q0275] and COX12 [YLR038C] and COX13 [YGL191W] and COX2 [Q0250] and COX1 [Q0045] and COX4 [YGL187C]) or (QCR10 [YHR001W-A] and COX3 [Q0275] and COX2 [Q0250]) or (COX3 [Q0275] and COX12 [YLR038C] and COX2 [Q0250] and COX6 [YHR051W] and COX1 [Q0045]) or (COX9 [YDL067C] and COX3 [Q0275] and COX12 [YLR038C] and COX2 [Q0250] and COX8 [YLR395C]) or (COX9 [YDL067C] and COX3 [Q0275] and COX12 [YLR038C] and COX2 [Q0250] and COX7 [YMR256C]) or (COX5A [YNL052W] and COX9 [YDL067C] and COX3 [Q0275] and COX12 [YLR038C] and COX2 [Q0250]) or (DHH1 [YDL160C] and COX3 [Q0275]) or (SSL2 [YIL143C] and RAD3 [YER171W] and COX3 [Q0275] and COX7 [YMR256C]) or (MCM6 [YGL201C] and COX7 [YMR256C] and MCM2 [YBL023C]) or (MCM7 [YBR202W] and COX7 [YMR256C] and MCM2 [YBL023C]) or (DHR2 [YKL078W] and FAL1 [YDR021W]) or (RVB1 [YDR190C] and RVB2 [YPL235W] and SWR1 [YDR334W]) or (INO80 [YGL150C] and RVB1 [YDR190C]) or (COX7 [YMR256C] and MCM3 [YEL032W] and MCM2 [YBL023C]) or (SSL2 [YIL143C] and QCR10 [YHR001W-A] and RAD3 [YER171W]) or (DBP5 [YOR046C] and RAD3 [YER171W]) or (BRR2 [YER172C] and PRP28 [YDR243C]) or (COX6 [YHR051W] and COX9 [YDL067C] and COX12 [YLR038C]) or (COX1 [Q0045] and ATP2 [YJR121W]) or (LHS1 [YKL073W] and KAR2 [YJL034W]) or (COX7 [YMR256C] and MCM5 [YLR274W]) or (COX6 [YHR051W] and AFG2 [YLR397C] and COX12 [YLR038C]) or (MCM4 [YPR019W] and COX7 [YMR256C]) or YND1 [YER005W] or YCF1 [YDR135C] or DED1 [YOR204W] or ENA2 [YDR039C] or DBP3 [YGL078C] or PCA1 [YBR295W] or ENA1 [YDR040C] or CHL1 [YPL008W] or FUN30 [YAL019W] or DBP8 [YHR169W] or YRF1-3 [YGR296W] or DBP1 [YPL119C] or HAS1 [YMR290C] or YLR419W or STE6 [YKL209C] or YRF1-2 [YER190W] or YIL177C or HMI1 [YOL095C] or YLL066C or PRP22 [YER013W] or ROK1 [YGL171W] or STH1 [YIL126W] or SPB4 [YFL002C] or VMA1 [YDL185W] or SPF1 [YEL031W] or SKI2 [YLR398C] or YRF1-5 [YLR467W] or PMA1 [YGL008C] or PMA2 [YPL036W] or PRP43 [YGL120C] or SSB1 [YDL229W] or DRS1 [YLL008W] or CDC48 [YDL126C] or RAD26 [YJR035W] or YJL225C or YRF1-4 [YLR466W] or YPR204W or CCC2 [YDR270W] or DNA2 [YHR164C] or ECM32 [YER176W] or RAD54 [YGL163C] or YRF1-7 [YPL283C] or PMR1 [YGL167C] or HCA4 [YJL033W] or YBT1 [YLL048C] or RRM3 [YHR031C] or YPK9 [YOR291W] or YLL067C or PIF1 [YML061C] or TIF1 [YKR059W] or YRF1-6 [YNL339C] or YRF1-1 [YDR545W] or SLH1 [YGR271W] or TIF2 [YJL138C] or DBP10 [YDL031W] or SSB2 [YNL209W] or YEL077C or SUV3 [YPL029W] or COQ6 [YGR255C] or YML133C or YRF1-8 [YOR396W] or SGS1 [YMR190C] or SUB2 [YDL084W] or DBP6 [YNR038W] or RRP3 [YHR065C] or DBP2 [YNL112W] or HCS1 [YKL017C] or MRH4 [YGL064C] or MSS116 [YDR194C] or ECM16 [YMR128W]
   Evidence: PMID 22672422, 7003152, 14998997

3. aspartate-glutamate transporter
   L-aspartate [mitochondrion] + L-glutamate [cytoplasm] → L-aspartate [cytoplasm] + L-glutamate [mitochondrion]
   Genes: (COX9 [YDL067C] and COX3 [Q0275] and COX12 [YLR038C] and COX13 [YGL191W] and COX2 [Q0250] and COX1 [Q0045] and COX4 [YGL187C]) or (QCR10 [YHR001W-A] and COX3 [Q0275] and COX2 [Q0250]) or (COX3 [Q0275] and COX12 [YLR038C] and COX2 [Q0250] and COX6 [YHR051W] and COX1 [Q0045]) or (COX9 [YDL067C] and COX3 [Q0275] and COX12 [YLR038C] and COX2 [Q0250] and COX8 [YLR395C]) or (COX9 [YDL067C] and COX3 [Q0275] and COX12 [YLR038C] and COX2 [Q0250] and COX7 [YMR256C]) or (COX5A [YNL052W] and COX9 [YDL067C] and COX3 [Q0275] and COX12 [YLR038C] and COX2 [Q0250]) or (DHH1 [YDL160C] and COX3 [Q0275]) or (SSL2 [YIL143C] and RAD3 [YER171W] and COX3 [Q0275] and COX7 [YMR256C]) or (MCM6 [YGL201C] and COX7 [YMR256C] and MCM2 [YBL023C]) or (MCM7 [YBR202W] and COX7 [YMR256C] and MCM2 [YBL023C]) or (DHR2 [YKL078W] and FAL1 [YDR021W]) or (RVB1 [YDR190C] and RVB2 [YPL235W] and SWR1 [YDR334W]) or (INO80 [YGL150C] and RVB1 [YDR190C]) or (COX7 [YMR256C] and MCM3 [YEL032W] and MCM2 [YBL023C]) or (SSL2 [YIL143C] and QCR10 [YHR001W-A] and RAD3 [YER171W]) or (DBP5 [YOR046C] and RAD3 [YER171W]) or (BRR2 [YER172C] and PRP28 [YDR243C]) or (COX6 [YHR051W] and COX9 [YDL067C] and COX12 [YLR038C]) or (COX1 [Q0045] and ATP2 [YJR121W]) or (LHS1 [YKL073W] and KAR2 [YJL034W]) or (COX7 [YMR256C] and MCM5 [YLR274W]) or (COX6 [YHR051W] and AFG2 [YLR397C] and COX12 [YLR038C]) or (MCM4 [YPR019W] and COX7 [YMR256C]) or YND1 [YER005W] or YCF1 [YDR135C] or DED1 [YOR204W] or ENA2 [YDR039C] or DBP3 [YGL078C] or PCA1 [YBR295W] or ENA1 [YDR040C] or CHL1 [YPL008W] or FUN30 [YAL019W] or DBP8 [YHR169W] or YRF1-3 [YGR296W] or DBP1 [YPL119C] or HAS1 [YMR290C] or YLR419W or STE6 [YKL209C] or YRF1-2 [YER190W] or YIL177C or HMI1 [YOL095C] or YLL066C or PRP22 [YER013W] or ROK1 [YGL171W] or STH1 [YIL126W] or SPB4 [YFL002C] or VMA1 [YDL185W] or SPF1 [YEL031W] or SKI2 [YLR398C] or YRF1-5 [YLR467W] or PMA1 [YGL008C] or PMA2 [YPL036W] or PRP43 [YGL120C] or SSB1 [YDL229W] or DRS1 [YLL008W] or CDC48 [YDL126C] or RAD26 [YJR035W] or YJL225C or YRF1-4 [YLR466W] or YPR204W or CCC2 [YDR270W] or DNA2 [YHR164C] or ECM32 [YER176W] or RAD54 [YGL163C] or YRF1-7 [YPL283C] or PMR1 [YGL167C] or HCA4 [YJL033W] or YBT1 [YLL048C] or RRM3 [YHR031C] or YPK9 [YOR291W] or YLL067C or PIF1 [YML061C] or TIF1 [YKR059W] or YRF1-6 [YNL339C] or YRF1-1 [YDR545W] or SLH1 [YGR271W] or TIF2 [YJL138C] or DBP10 [YDL031W] or SSB2 [YNL209W] or YEL077C or SUV3 [YPL029W] or COQ6 [YGR255C] or YML133C or YRF1-8 [YOR396W] or SGS1 [YMR190C] or SUB2 [YDL084W] or DBP6 [YNR038W] or RRP3 [YHR065C] or DBP2 [YNL112W] or HCS1 [YKL017C] or MRH4 [YGL064C] or MSS116 [YDR194C] or ECM16 [YMR128W]
   Evidence: PMID 14622413

4. carnithine-acetylcarnithine carrier
   (R)-carnitine [mitochondrion] + O-acetylcarnitine [cytoplasm] → (R)-carnitine [cytoplasm] + O-acetylcarnitine [mitochondrion]
   Genes: (COX9 [YDL067C] and COX3 [Q0275] and COX12 [YLR038C] and COX13 [YGL191W] and COX2 [Q0250] and COX1 [Q0045] and COX4 [YGL187C]) or (QCR10 [YHR001W-A] and COX3 [Q0275] and COX2 [Q0250]) or (COX3 [Q0275] and COX12 [YLR038C] and COX2 [Q0250] and COX6 [YHR051W] and COX1 [Q0045]) or (COX9 [YDL067C] and COX3 [Q0275] and COX12 [YLR038C] and COX2 [Q0250] and COX8 [YLR395C]) or (COX9 [YDL067C] and COX3 [Q0275] and COX12 [YLR038C] and COX2 [Q0250] and COX7 [YMR256C]) or (COX5A [YNL052W] and COX9 [YDL067C] and COX3 [Q0275] and COX12 [YLR038C] and COX2 [Q0250]) or (DHH1 [YDL160C] and COX3 [Q0275]) or (SSL2 [YIL143C] and RAD3 [YER171W] and COX3 [Q0275] and COX7 [YMR256C]) or (MCM6 [YGL201C] and COX7 [YMR256C] and MCM2 [YBL023C]) or (MCM7 [YBR202W] and COX7 [YMR256C] and MCM2 [YBL023C]) or (DHR2 [YKL078W] and FAL1 [YDR021W]) or (RVB1 [YDR190C] and RVB2 [YPL235W] and SWR1 [YDR334W]) or (INO80 [YGL150C] and RVB1 [YDR190C]) or (COX7 [YMR256C] and MCM3 [YEL032W] and MCM2 [YBL023C]) or (SSL2 [YIL143C] and QCR10 [YHR001W-A] and RAD3 [YER171W]) or (DBP5 [YOR046C] and RAD3 [YER171W]) or (BRR2 [YER172C] and PRP28 [YDR243C]) or (COX6 [YHR051W] and COX9 [YDL067C] and COX12 [YLR038C]) or (COX1 [Q0045] and ATP2 [YJR121W]) or (LHS1 [YKL073W] and KAR2 [YJL034W]) or (COX7 [YMR256C] and MCM5 [YLR274W]) or (COX6 [YHR051W] and AFG2 [YLR397C] and COX12 [YLR038C]) or (MCM4 [YPR019W] and COX7 [YMR256C]) or YND1 [YER005W] or YCF1 [YDR135C] or DED1 [YOR204W] or ENA2 [YDR039C] or DBP3 [YGL078C] or PCA1 [YBR295W] or ENA1 [YDR040C] or CHL1 [YPL008W] or FUN30 [YAL019W] or DBP8 [YHR169W] or YRF1-3 [YGR296W] or DBP1 [YPL119C] or HAS1 [YMR290C] or YLR419W or STE6 [YKL209C] or YRF1-2 [YER190W] or YIL177C or HMI1 [YOL095C] or YLL066C or PRP22 [YER013W] or ROK1 [YGL171W] or STH1 [YIL126W] or SPB4 [YFL002C] or VMA1 [YDL185W] or SPF1 [YEL031W] or SKI2 [YLR398C] or YRF1-5 [YLR467W] or PMA1 [YGL008C] or PMA2 [YPL036W] or PRP43 [YGL120C] or SSB1 [YDL229W] or DRS1 [YLL008W] or CDC48 [YDL126C] or RAD26 [YJR035W] or YJL225C or YRF1-4 [YLR466W] or YPR204W or CCC2 [YDR270W] or DNA2 [YHR164C] or ECM32 [YER176W] or RAD54 [YGL163C] or YRF1-7 [YPL283C] or PMR1 [YGL167C] or HCA4 [YJL033W] or YBT1 [YLL048C] or RRM3 [YHR031C] or YPK9 [YOR291W] or YLL067C or PIF1 [YML061C] or TIF1 [YKR059W] or YRF1-6 [YNL339C] or YRF1-1 [YDR545W] or SLH1 [YGR271W] or TIF2 [YJL138C] or DBP10 [YDL031W] or SSB2 [YNL209W] or YEL077C or SUV3 [YPL029W] or COQ6 [YGR255C] or YML133C or YRF1-8 [YOR396W] or SGS1 [YMR190C] or SUB2 [YDL084W] or DBP6 [YNR038W] or RRP3 [YHR065C] or DBP2 [YNL112W] or HCS1 [YKL017C] or MRH4 [YGL064C] or MSS116 [YDR194C] or ECM16 [YMR128W]

5. coenzyme A transport
   coenzyme A [cytoplasm] → coenzyme A [mitochondrion]
   Genes: (COX9 [YDL067C] and COX3 [Q0275] and COX12 [YLR038C] and COX13 [YGL191W] and COX2 [Q0250] and COX1 [Q0045] and COX4 [YGL187C]) or (QCR10 [YHR001W-A] and COX3 [Q0275] and COX2 [Q0250]) or (COX3 [Q0275] and COX12 [YLR038C] and COX2 [Q0250] and COX6 [YHR051W] and COX1 [Q0045]) or (COX9 [YDL067C] and COX3 [Q0275] and COX12 [YLR038C] and COX2 [Q0250] and COX8 [YLR395C]) or (COX9 [YDL067C] and COX3 [Q0275] and COX12 [YLR038C] and COX2 [Q0250] and COX7 [YMR256C]) or (COX5A [YNL052W] and COX9 [YDL067C] and COX3 [Q0275] and COX12 [YLR038C] and COX2 [Q0250]) or (DHH1 [YDL160C] and COX3 [Q0275]) or (SSL2 [YIL143C] and RAD3 [YER171W] and COX3 [Q0275] and COX7 [YMR256C]) or (MCM6 [YGL201C] and COX7 [YMR256C] and MCM2 [YBL023C]) or (MCM7 [YBR202W] and COX7 [YMR256C] and MCM2 [YBL023C]) or (DHR2 [YKL078W] and FAL1 [YDR021W]) or (RVB1 [YDR190C] and RVB2 [YPL235W] and SWR1 [YDR334W]) or (INO80 [YGL150C] and RVB1 [YDR190C]) or (COX7 [YMR256C] and MCM3 [YEL032W] and MCM2 [YBL023C]) or (SSL2 [YIL143C] and QCR10 [YHR001W-A] and RAD3 [YER171W]) or (DBP5 [YOR046C] and RAD3 [YER171W]) or (BRR2 [YER172C] and PRP28 [YDR243C]) or (COX6 [YHR051W] and COX9 [YDL067C] and COX12 [YLR038C]) or (COX1 [Q0045] and ATP2 [YJR121W]) or (LHS1 [YKL073W] and KAR2 [YJL034W]) or (COX7 [YMR256C] and MCM5 [YLR274W]) or (COX6 [YHR051W] and AFG2 [YLR397C] and COX12 [YLR038C]) or (MCM4 [YPR019W] and COX7 [YMR256C]) or YND1 [YER005W] or YCF1 [YDR135C] or DED1 [YOR204W] or ENA2 [YDR039C] or DBP3 [YGL078C] or PCA1 [YBR295W] or ENA1 [YDR040C] or CHL1 [YPL008W] or FUN30 [YAL019W] or DBP8 [YHR169W] or YRF1-3 [YGR296W] or DBP1 [YPL119C] or HAS1 [YMR290C] or YLR419W or STE6 [YKL209C] or YRF1-2 [YER190W] or YIL177C or HMI1 [YOL095C] or YLL066C or PRP22 [YER013W] or ROK1 [YGL171W] or STH1 [YIL126W] or SPB4 [YFL002C] or VMA1 [YDL185W] or SPF1 [YEL031W] or SKI2 [YLR398C] or YRF1-5 [YLR467W] or PMA1 [YGL008C] or PMA2 [YPL036W] or PRP43 [YGL120C] or SSB1 [YDL229W] or DRS1 [YLL008W] or CDC48 [YDL126C] or RAD26 [YJR035W] or YJL225C or YRF1-4 [YLR466W] or YPR204W or CCC2 [YDR270W] or DNA2 [YHR164C] or ECM32 [YER176W] or RAD54 [YGL163C] or YRF1-7 [YPL283C] or PMR1 [YGL167C] or HCA4 [YJL033W] or YBT1 [YLL048C] or RRM3 [YHR031C] or YPK9 [YOR291W] or YLL067C or PIF1 [YML061C] or TIF1 [YKR059W] or YRF1-6 [YNL339C] or YRF1-1 [YDR545W] or SLH1 [YGR271W] or TIF2 [YJL138C] or DBP10 [YDL031W] or SSB2 [YNL209W] or YEL077C or SUV3 [YPL029W] or COQ6 [YGR255C] or YML133C or YRF1-8 [YOR396W] or SGS1 [YMR190C] or SUB2 [YDL084W] or DBP6 [YNR038W] or RRP3 [YHR065C] or DBP2 [YNL112W] or HCS1 [YKL017C] or MRH4 [YGL064C] or MSS116 [YDR194C] or ECM16 [YMR128W]
   Evidence: PMID 11158296

6. CTP transport
   CMP [mitochondrion] + CTP [cytoplasm] + H+ [cytoplasm] → CMP [cytoplasm] + CTP [mitochondrion] + H+ [mitochondrion]
   Genes: (COX9 [YDL067C] and COX3 [Q0275] and COX12 [YLR038C] and COX13 [YGL191W] and COX2 [Q0250] and COX1 [Q0045] and COX4 [YGL187C]) or (QCR10 [YHR001W-A] and COX3 [Q0275] and COX2 [Q0250]) or (COX3 [Q0275] and COX12 [YLR038C] and COX2 [Q0250] and COX6 [YHR051W] and COX1 [Q0045]) or (COX9 [YDL067C] and COX3 [Q0275] and COX12 [YLR038C] and COX2 [Q0250] and COX8 [YLR395C]) or (COX9 [YDL067C] and COX3 [Q0275] and COX12 [YLR038C] and COX2 [Q0250] and COX7 [YMR256C]) or (COX5A [YNL052W] and COX9 [YDL067C] and COX3 [Q0275] and COX12 [YLR038C] and COX2 [Q0250]) or (DHH1 [YDL160C] and COX3 [Q0275]) or (SSL2 [YIL143C] and RAD3 [YER171W] and COX3 [Q0275] and COX7 [YMR256C]) or (MCM6 [YGL201C] and COX7 [YMR256C] and MCM2 [YBL023C]) or (MCM7 [YBR202W] and COX7 [YMR256C] and MCM2 [YBL023C]) or (DHR2 [YKL078W] and FAL1 [YDR021W]) or (RVB1 [YDR190C] and RVB2 [YPL235W] and SWR1 [YDR334W]) or (INO80 [YGL150C] and RVB1 [YDR190C]) or (COX7 [YMR256C] and MCM3 [YEL032W] and MCM2 [YBL023C]) or (SSL2 [YIL143C] and QCR10 [YHR001W-A] and RAD3 [YER171W]) or (DBP5 [YOR046C] and RAD3 [YER171W]) or (BRR2 [YER172C] and PRP28 [YDR243C]) or (COX6 [YHR051W] and COX9 [YDL067C] and COX12 [YLR038C]) or (COX1 [Q0045] and ATP2 [YJR121W]) or (LHS1 [YKL073W] and KAR2 [YJL034W]) or (COX7 [YMR256C] and MCM5 [YLR274W]) or (COX6 [YHR051W] and AFG2 [YLR397C] and COX12 [YLR038C]) or (MCM4 [YPR019W] and COX7 [YMR256C]) or YND1 [YER005W] or YCF1 [YDR135C] or DED1 [YOR204W] or ENA2 [YDR039C] or DBP3 [YGL078C] or PCA1 [YBR295W] or ENA1 [YDR040C] or CHL1 [YPL008W] or FUN30 [YAL019W] or DBP8 [YHR169W] or YRF1-3 [YGR296W] or DBP1 [YPL119C] or HAS1 [YMR290C] or YLR419W or STE6 [YKL209C] or YRF1-2 [YER190W] or YIL177C or HMI1 [YOL095C] or YLL066C or PRP22 [YER013W] or ROK1 [YGL171W] or STH1 [YIL126W] or SPB4 [YFL002C] or VMA1 [YDL185W] or SPF1 [YEL031W] or SKI2 [YLR398C] or YRF1-5 [YLR467W] or PMA1 [YGL008C] or PMA2 [YPL036W] or PRP43 [YGL120C] or SSB1 [YDL229W] or DRS1 [YLL008W] or CDC48 [YDL126C] or RAD26 [YJR035W] or YJL225C or YRF1-4 [YLR466W] or YPR204W or CCC2 [YDR270W] or DNA2 [YHR164C] or ECM32 [YER176W] or RAD54 [YGL163C] or YRF1-7 [YPL283C] or PMR1 [YGL167C] or HCA4 [YJL033W] or YBT1 [YLL048C] or RRM3 [YHR031C] or YPK9 [YOR291W] or YLL067C or PIF1 [YML061C] or TIF1 [YKR059W] or YRF1-6 [YNL339C] or YRF1-1 [YDR545W] or SLH1 [YGR271W] or TIF2 [YJL138C] or DBP10 [YDL031W] or SSB2 [YNL209W] or YEL077C or SUV3 [YPL029W] or COQ6 [YGR255C] or YML133C or YRF1-8 [YOR396W] or SGS1 [YMR190C] or SUB2 [YDL084W] or DBP6 [YNR038W] or RRP3 [YHR065C] or DBP2 [YNL112W] or HCS1 [YKL017C] or MRH4 [YGL064C] or MSS116 [YDR194C] or ECM16 [YMR128W]
   Evidence: PMID 16844075

7. CTP/CMP antiport
   CMP [mitochondrion] + CTP [cytoplasm] + 2 H+ [cytoplasm] → CMP [cytoplasm] + CTP [mitochondrion] + 2 H+ [mitochondrion]
   Genes: (COX9 [YDL067C] and COX3 [Q0275] and COX12 [YLR038C] and COX13 [YGL191W] and COX2 [Q0250] and COX1 [Q0045] and COX4 [YGL187C]) or (QCR10 [YHR001W-A] and COX3 [Q0275] and COX2 [Q0250]) or (COX3 [Q0275] and COX12 [YLR038C] and COX2 [Q0250] and COX6 [YHR051W] and COX1 [Q0045]) or (COX9 [YDL067C] and COX3 [Q0275] and COX12 [YLR038C] and COX2 [Q0250] and COX8 [YLR395C]) or (COX9 [YDL067C] and COX3 [Q0275] and COX12 [YLR038C] and COX2 [Q0250] and COX7 [YMR256C]) or (COX5A [YNL052W] and COX9 [YDL067C] and COX3 [Q0275] and COX12 [YLR038C] and COX2 [Q0250]) or (DHH1 [YDL160C] and COX3 [Q0275]) or (SSL2 [YIL143C] and RAD3 [YER171W] and COX3 [Q0275] and COX7 [YMR256C]) or (MCM6 [YGL201C] and COX7 [YMR256C] and MCM2 [YBL023C]) or (MCM7 [YBR202W] and COX7 [YMR256C] and MCM2 [YBL023C]) or (DHR2 [YKL078W] and FAL1 [YDR021W]) or (RVB1 [YDR190C] and RVB2 [YPL235W] and SWR1 [YDR334W]) or (INO80 [YGL150C] and RVB1 [YDR190C]) or (COX7 [YMR256C] and MCM3 [YEL032W] and MCM2 [YBL023C]) or (SSL2 [YIL143C] and QCR10 [YHR001W-A] and RAD3 [YER171W]) or (DBP5 [YOR046C] and RAD3 [YER171W]) or (BRR2 [YER172C] and PRP28 [YDR243C]) or (COX6 [YHR051W] and COX9 [YDL067C] and COX12 [YLR038C]) or (COX1 [Q0045] and ATP2 [YJR121W]) or (LHS1 [YKL073W] and KAR2 [YJL034W]) or (COX7 [YMR256C] and MCM5 [YLR274W]) or (COX6 [YHR051W] and AFG2 [YLR397C] and COX12 [YLR038C]) or (MCM4 [YPR019W] and COX7 [YMR256C]) or YND1 [YER005W] or YCF1 [YDR135C] or DED1 [YOR204W] or ENA2 [YDR039C] or DBP3 [YGL078C] or PCA1 [YBR295W] or ENA1 [YDR040C] or CHL1 [YPL008W] or FUN30 [YAL019W] or DBP8 [YHR169W] or YRF1-3 [YGR296W] or DBP1 [YPL119C] or HAS1 [YMR290C] or YLR419W or STE6 [YKL209C] or YRF1-2 [YER190W] or YIL177C or HMI1 [YOL095C] or YLL066C or PRP22 [YER013W] or ROK1 [YGL171W] or STH1 [YIL126W] or SPB4 [YFL002C] or VMA1 [YDL185W] or SPF1 [YEL031W] or SKI2 [YLR398C] or YRF1-5 [YLR467W] or PMA1 [YGL008C] or PMA2 [YPL036W] or PRP43 [YGL120C] or SSB1 [YDL229W] or DRS1 [YLL008W] or CDC48 [YDL126C] or RAD26 [YJR035W] or YJL225C or YRF1-4 [YLR466W] or YPR204W or CCC2 [YDR270W] or DNA2 [YHR164C] or ECM32 [YER176W] or RAD54 [YGL163C] or YRF1-7 [YPL283C] or PMR1 [YGL167C] or HCA4 [YJL033W] or YBT1 [YLL048C] or RRM3 [YHR031C] or YPK9 [YOR291W] or YLL067C or PIF1 [YML061C] or TIF1 [YKR059W] or YRF1-6 [YNL339C] or YRF1-1 [YDR545W] or SLH1 [YGR271W] or TIF2 [YJL138C] or DBP10 [YDL031W] or SSB2 [YNL209W] or YEL077C or SUV3 [YPL029W] or COQ6 [YGR255C] or YML133C or YRF1-8 [YOR396W] or SGS1 [YMR190C] or SUB2 [YDL084W] or DBP6 [YNR038W] or RRP3 [YHR065C] or DBP2 [YNL112W] or HCS1 [YKL017C] or MRH4 [YGL064C] or MSS116 [YDR194C] or ECM16 [YMR128W]
   Evidence: PMID 16194150

8. D-lactate transport
   (R)-lactate [cytoplasm] + H+ [cytoplasm] → (R)-lactate [mitochondrion] + H+ [mitochondrion]
   Genes: (COX9 [YDL067C] and COX3 [Q0275] and COX12 [YLR038C] and COX13 [YGL191W] and COX2 [Q0250] and COX1 [Q0045] and COX4 [YGL187C]) or (QCR10 [YHR001W-A] and COX3 [Q0275] and COX2 [Q0250]) or (COX3 [Q0275] and COX12 [YLR038C] and COX2 [Q0250] and COX6 [YHR051W] and COX1 [Q0045]) or (COX9 [YDL067C] and COX3 [Q0275] and COX12 [YLR038C] and COX2 [Q0250] and COX8 [YLR395C]) or (COX9 [YDL067C] and COX3 [Q0275] and COX12 [YLR038C] and COX2 [Q0250] and COX7 [YMR256C]) or (COX5A [YNL052W] and COX9 [YDL067C] and COX3 [Q0275] and COX12 [YLR038C] and COX2 [Q0250]) or (DHH1 [YDL160C] and COX3 [Q0275]) or (SSL2 [YIL143C] and RAD3 [YER171W] and COX3 [Q0275] and COX7 [YMR256C]) or (MCM6 [YGL201C] and COX7 [YMR256C] and MCM2 [YBL023C]) or (MCM7 [YBR202W] and COX7 [YMR256C] and MCM2 [YBL023C]) or (DHR2 [YKL078W] and FAL1 [YDR021W]) or (RVB1 [YDR190C] and RVB2 [YPL235W] and SWR1 [YDR334W]) or (INO80 [YGL150C] and RVB1 [YDR190C]) or (COX7 [YMR256C] and MCM3 [YEL032W] and MCM2 [YBL023C]) or (SSL2 [YIL143C] and QCR10 [YHR001W-A] and RAD3 [YER171W]) or (DBP5 [YOR046C] and RAD3 [YER171W]) or (BRR2 [YER172C] and PRP28 [YDR243C]) or (COX6 [YHR051W] and COX9 [YDL067C] and COX12 [YLR038C]) or (COX1 [Q0045] and ATP2 [YJR121W]) or (LHS1 [YKL073W] and KAR2 [YJL034W]) or (COX7 [YMR256C] and MCM5 [YLR274W]) or (COX6 [YHR051W] and AFG2 [YLR397C] and COX12 [YLR038C]) or (MCM4 [YPR019W] and COX7 [YMR256C]) or YND1 [YER005W] or YCF1 [YDR135C] or DED1 [YOR204W] or ENA2 [YDR039C] or DBP3 [YGL078C] or PCA1 [YBR295W] or ENA1 [YDR040C] or CHL1 [YPL008W] or FUN30 [YAL019W] or DBP8 [YHR169W] or YRF1-3 [YGR296W] or DBP1 [YPL119C] or HAS1 [YMR290C] or YLR419W or STE6 [YKL209C] or YRF1-2 [YER190W] or YIL177C or HMI1 [YOL095C] or YLL066C or PRP22 [YER013W] or ROK1 [YGL171W] or STH1 [YIL126W] or SPB4 [YFL002C] or VMA1 [YDL185W] or SPF1 [YEL031W] or SKI2 [YLR398C] or YRF1-5 [YLR467W] or PMA1 [YGL008C] or PMA2 [YPL036W] or PRP43 [YGL120C] or SSB1 [YDL229W] or DRS1 [YLL008W] or CDC48 [YDL126C] or RAD26 [YJR035W] or YJL225C or YRF1-4 [YLR466W] or YPR204W or CCC2 [YDR270W] or DNA2 [YHR164C] or ECM32 [YER176W] or RAD54 [YGL163C] or YRF1-7 [YPL283C] or PMR1 [YGL167C] or HCA4 [YJL033W] or YBT1 [YLL048C] or RRM3 [YHR031C] or YPK9 [YOR291W] or YLL067C or PIF1 [YML061C] or TIF1 [YKR059W] or YRF1-6 [YNL339C] or YRF1-1 [YDR545W] or SLH1 [YGR271W] or TIF2 [YJL138C] or DBP10 [YDL031W] or SSB2 [YNL209W] or YEL077C or SUV3 [YPL029W] or COQ6 [YGR255C] or YML133C or YRF1-8 [YOR396W] or SGS1 [YMR190C] or SUB2 [YDL084W] or DBP6 [YNR038W] or RRP3 [YHR065C] or DBP2 [YNL112W] or HCS1 [YKL017C] or MRH4 [YGL064C] or MSS116 [YDR194C] or ECM16 [YMR128W]
   Evidence: PMID 14871487

9. D-lactate/pyruvate antiport
   (R)-lactate [cytoplasm] + pyruvate [mitochondrion] ⇌ (R)-lactate [mitochondrion] + pyruvate [cytoplasm]
   Genes: (COX9 [YDL067C] and COX3 [Q0275] and COX12 [YLR038C] and COX13 [YGL191W] and COX2 [Q0250] and COX1 [Q0045] and COX4 [YGL187C]) or (QCR10 [YHR001W-A] and COX3 [Q0275] and COX2 [Q0250]) or (COX3 [Q0275] and COX12 [YLR038C] and COX2 [Q0250] and COX6 [YHR051W] and COX1 [Q0045]) or (COX9 [YDL067C] and COX3 [Q0275] and COX12 [YLR038C] and COX2 [Q0250] and COX8 [YLR395C]) or (COX9 [YDL067C] and COX3 [Q0275] and COX12 [YLR038C] and COX2 [Q0250] and COX7 [YMR256C]) or (COX5A [YNL052W] and COX9 [YDL067C] and COX3 [Q0275] and COX12 [YLR038C] and COX2 [Q0250]) or (DHH1 [YDL160C] and COX3 [Q0275]) or (SSL2 [YIL143C] and RAD3 [YER171W] and COX3 [Q0275] and COX7 [YMR256C]) or (MCM6 [YGL201C] and COX7 [YMR256C] and MCM2 [YBL023C]) or (MCM7 [YBR202W] and COX7 [YMR256C] and MCM2 [YBL023C]) or (DHR2 [YKL078W] and FAL1 [YDR021W]) or (RVB1 [YDR190C] and RVB2 [YPL235W] and SWR1 [YDR334W]) or (INO80 [YGL150C] and RVB1 [YDR190C]) or (COX7 [YMR256C] and MCM3 [YEL032W] and MCM2 [YBL023C]) or (SSL2 [YIL143C] and QCR10 [YHR001W-A] and RAD3 [YER171W]) or (DBP5 [YOR046C] and RAD3 [YER171W]) or (BRR2 [YER172C] and PRP28 [YDR243C]) or (COX6 [YHR051W] and COX9 [YDL067C] and COX12 [YLR038C]) or (COX1 [Q0045] and ATP2 [YJR121W]) or (LHS1 [YKL073W] and KAR2 [YJL034W]) or (COX7 [YMR256C] and MCM5 [YLR274W]) or (COX6 [YHR051W] and AFG2 [YLR397C] and COX12 [YLR038C]) or (MCM4 [YPR019W] and COX7 [YMR256C]) or YND1 [YER005W] or YCF1 [YDR135C] or DED1 [YOR204W] or ENA2 [YDR039C] or DBP3 [YGL078C] or PCA1 [YBR295W] or ENA1 [YDR040C] or CHL1 [YPL008W] or FUN30 [YAL019W] or DBP8 [YHR169W] or YRF1-3 [YGR296W] or DBP1 [YPL119C] or HAS1 [YMR290C] or YLR419W or STE6 [YKL209C] or YRF1-2 [YER190W] or YIL177C or HMI1 [YOL095C] or YLL066C or PRP22 [YER013W] or ROK1 [YGL171W] or STH1 [YIL126W] or SPB4 [YFL002C] or VMA1 [YDL185W] or SPF1 [YEL031W] or SKI2 [YLR398C] or YRF1-5 [YLR467W] or PMA1 [YGL008C] or PMA2 [YPL036W] or PRP43 [YGL120C] or SSB1 [YDL229W] or DRS1 [YLL008W] or CDC48 [YDL126C] or RAD26 [YJR035W] or YJL225C or YRF1-4 [YLR466W] or YPR204W or CCC2 [YDR270W] or DNA2 [YHR164C] or ECM32 [YER176W] or RAD54 [YGL163C] or YRF1-7 [YPL283C] or PMR1 [YGL167C] or HCA4 [YJL033W] or YBT1 [YLL048C] or RRM3 [YHR031C] or YPK9 [YOR291W] or YLL067C or PIF1 [YML061C] or TIF1 [YKR059W] or YRF1-6 [YNL339C] or YRF1-1 [YDR545W] or SLH1 [YGR271W] or TIF2 [YJL138C] or DBP10 [YDL031W] or SSB2 [YNL209W] or YEL077C or SUV3 [YPL029W] or COQ6 [YGR255C] or YML133C or YRF1-8 [YOR396W] or SGS1 [YMR190C] or SUB2 [YDL084W] or DBP6 [YNR038W] or RRP3 [YHR065C] or DBP2 [YNL112W] or HCS1 [YKL017C] or MRH4 [YGL064C] or MSS116 [YDR194C] or ECM16 [YMR128W]
   Evidence: PMID 14871487

10. pyruvate transport
   H+ [cytoplasm] + pyruvate [cytoplasm] → H+ [mitochondrion] + pyruvate [mitochondrion]
   Genes: (COX9 [YDL067C] and COX3 [Q0275] and COX12 [YLR038C] and COX13 [YGL191W] and COX2 [Q0250] and COX1 [Q0045] and COX4 [YGL187C]) or (QCR10 [YHR001W-A] and COX3 [Q0275] and COX2 [Q0250]) or (COX3 [Q0275] and COX12 [YLR038C] and COX2 [Q0250] and COX6 [YHR051W] and COX1 [Q0045]) or (COX9 [YDL067C] and COX3 [Q0275] and COX12 [YLR038C] and COX2 [Q0250] and COX8 [YLR395C]) or (COX9 [YDL067C] and COX3 [Q0275] and COX12 [YLR038C] and COX2 [Q0250] and COX7 [YMR256C]) or (COX5A [YNL052W] and COX9 [YDL067C] and COX3 [Q0275] and COX12 [YLR038C] and COX2 [Q0250]) or (DHH1 [YDL160C] and COX3 [Q0275]) or (SSL2 [YIL143C] and RAD3 [YER171W] and COX3 [Q0275] and COX7 [YMR256C]) or (MCM6 [YGL201C] and COX7 [YMR256C] and MCM2 [YBL023C]) or (MCM7 [YBR202W] and COX7 [YMR256C] and MCM2 [YBL023C]) or (DHR2 [YKL078W] and FAL1 [YDR021W]) or (RVB1 [YDR190C] and RVB2 [YPL235W] and SWR1 [YDR334W]) or (INO80 [YGL150C] and RVB1 [YDR190C]) or (COX7 [YMR256C] and MCM3 [YEL032W] and MCM2 [YBL023C]) or (SSL2 [YIL143C] and QCR10 [YHR001W-A] and RAD3 [YER171W]) or (DBP5 [YOR046C] and RAD3 [YER171W]) or (BRR2 [YER172C] and PRP28 [YDR243C]) or (COX6 [YHR051W] and COX9 [YDL067C] and COX12 [YLR038C]) or (COX1 [Q0045] and ATP2 [YJR121W]) or (LHS1 [YKL073W] and KAR2 [YJL034W]) or (COX7 [YMR256C] and MCM5 [YLR274W]) or (COX6 [YHR051W] and AFG2 [YLR397C] and COX12 [YLR038C]) or (MCM4 [YPR019W] and COX7 [YMR256C]) or YND1 [YER005W] or YCF1 [YDR135C] or DED1 [YOR204W] or ENA2 [YDR039C] or DBP3 [YGL078C] or PCA1 [YBR295W] or ENA1 [YDR040C] or CHL1 [YPL008W] or FUN30 [YAL019W] or DBP8 [YHR169W] or YRF1-3 [YGR296W] or DBP1 [YPL119C] or HAS1 [YMR290C] or YLR419W or STE6 [YKL209C] or YRF1-2 [YER190W] or YIL177C or HMI1 [YOL095C] or YLL066C or PRP22 [YER013W] or ROK1 [YGL171W] or STH1 [YIL126W] or SPB4 [YFL002C] or VMA1 [YDL185W] or SPF1 [YEL031W] or SKI2 [YLR398C] or YRF1-5 [YLR467W] or PMA1 [YGL008C] or PMA2 [YPL036W] or PRP43 [YGL120C] or SSB1 [YDL229W] or DRS1 [YLL008W] or CDC48 [YDL126C] or RAD26 [YJR035W] or YJL225C or YRF1-4 [YLR466W] or YPR204W or CCC2 [YDR270W] or DNA2 [YHR164C] or ECM32 [YER176W] or RAD54 [YGL163C] or YRF1-7 [YPL283C] or PMR1 [YGL167C] or HCA4 [YJL033W] or YBT1 [YLL048C] or RRM3 [YHR031C] or YPK9 [YOR291W] or YLL067C or PIF1 [YML061C] or TIF1 [YKR059W] or YRF1-6 [YNL339C] or YRF1-1 [YDR545W] or SLH1 [YGR271W] or TIF2 [YJL138C] or DBP10 [YDL031W] or SSB2 [YNL209W] or YEL077C or SUV3 [YPL029W] or COQ6 [YGR255C] or YML133C or YRF1-8 [YOR396W] or SGS1 [YMR190C] or SUB2 [YDL084W] or DBP6 [YNR038W] or RRP3 [YHR065C] or DBP2 [YNL112W] or HCS1 [YKL017C] or MRH4 [YGL064C] or MSS116 [YDR194C] or ECM16 [YMR128W]
   Evidence: PMID 22628558

11. fadH2 transport
   FADH2 [mitochondrion] → FADH2 [cytoplasm]
   Genes: (COX9 [YDL067C] and COX3 [Q0275] and COX12 [YLR038C] and COX13 [YGL191W] and COX2 [Q0250] and COX1 [Q0045] and COX4 [YGL187C]) or (QCR10 [YHR001W-A] and COX3 [Q0275] and COX2 [Q0250]) or (COX3 [Q0275] and COX12 [YLR038C] and COX2 [Q0250] and COX6 [YHR051W] and COX1 [Q0045]) or (COX9 [YDL067C] and COX3 [Q0275] and COX12 [YLR038C] and COX2 [Q0250] and COX8 [YLR395C]) or (COX9 [YDL067C] and COX3 [Q0275] and COX12 [YLR038C] and COX2 [Q0250] and COX7 [YMR256C]) or (COX5A [YNL052W] and COX9 [YDL067C] and COX3 [Q0275] and COX12 [YLR038C] and COX2 [Q0250]) or (DHH1 [YDL160C] and COX3 [Q0275]) or (SSL2 [YIL143C] and RAD3 [YER171W] and COX3 [Q0275] and COX7 [YMR256C]) or (MCM6 [YGL201C] and COX7 [YMR256C] and MCM2 [YBL023C]) or (MCM7 [YBR202W] and COX7 [YMR256C] and MCM2 [YBL023C]) or (DHR2 [YKL078W] and FAL1 [YDR021W]) or (RVB1 [YDR190C] and RVB2 [YPL235W] and SWR1 [YDR334W]) or (INO80 [YGL150C] and RVB1 [YDR190C]) or (COX7 [YMR256C] and MCM3 [YEL032W] and MCM2 [YBL023C]) or (SSL2 [YIL143C] and QCR10 [YHR001W-A] and RAD3 [YER171W]) or (DBP5 [YOR046C] and RAD3 [YER171W]) or (BRR2 [YER172C] and PRP28 [YDR243C]) or (COX6 [YHR051W] and COX9 [YDL067C] and COX12 [YLR038C]) or (COX1 [Q0045] and ATP2 [YJR121W]) or (LHS1 [YKL073W] and KAR2 [YJL034W]) or (COX7 [YMR256C] and MCM5 [YLR274W]) or (COX6 [YHR051W] and AFG2 [YLR397C] and COX12 [YLR038C]) or (MCM4 [YPR019W] and COX7 [YMR256C]) or YND1 [YER005W] or YCF1 [YDR135C] or DED1 [YOR204W] or ENA2 [YDR039C] or DBP3 [YGL078C] or PCA1 [YBR295W] or ENA1 [YDR040C] or CHL1 [YPL008W] or FUN30 [YAL019W] or DBP8 [YHR169W] or YRF1-3 [YGR296W] or DBP1 [YPL119C] or HAS1 [YMR290C] or YLR419W or STE6 [YKL209C] or YRF1-2 [YER190W] or YIL177C or HMI1 [YOL095C] or YLL066C or PRP22 [YER013W] or ROK1 [YGL171W] or STH1 [YIL126W] or SPB4 [YFL002C] or VMA1 [YDL185W] or SPF1 [YEL031W] or SKI2 [YLR398C] or YRF1-5 [YLR467W] or PMA1 [YGL008C] or PMA2 [YPL036W] or PRP43 [YGL120C] or SSB1 [YDL229W] or DRS1 [YLL008W] or CDC48 [YDL126C] or RAD26 [YJR035W] or YJL225C or YRF1-4 [YLR466W] or YPR204W or CCC2 [YDR270W] or DNA2 [YHR164C] or ECM32 [YER176W] or RAD54 [YGL163C] or YRF1-7 [YPL283C] or PMR1 [YGL167C] or HCA4 [YJL033W] or YBT1 [YLL048C] or RRM3 [YHR031C] or YPK9 [YOR291W] or YLL067C or PIF1 [YML061C] or TIF1 [YKR059W] or YRF1-6 [YNL339C] or YRF1-1 [YDR545W] or SLH1 [YGR271W] or TIF2 [YJL138C] or DBP10 [YDL031W] or SSB2 [YNL209W] or YEL077C or SUV3 [YPL029W] or COQ6 [YGR255C] or YML133C or YRF1-8 [YOR396W] or SGS1 [YMR190C] or SUB2 [YDL084W] or DBP6 [YNR038W] or RRP3 [YHR065C] or DBP2 [YNL112W] or HCS1 [YKL017C] or MRH4 [YGL064C] or MSS116 [YDR194C] or ECM16 [YMR128W]
   Evidence: PMID 8631763

12. GTP/GDP translocase
   GDP [mitochondrion] + GTP [cytoplasm] + H+ [cytoplasm] → GDP [cytoplasm] + GTP [mitochondrion] + H+ [mitochondrion]
   Genes: (COX9 [YDL067C] and COX3 [Q0275] and COX12 [YLR038C] and COX13 [YGL191W] and COX2 [Q0250] and COX1 [Q0045] and COX4 [YGL187C]) or (QCR10 [YHR001W-A] and COX3 [Q0275] and COX2 [Q0250]) or (COX3 [Q0275] and COX12 [YLR038C] and COX2 [Q0250] and COX6 [YHR051W] and COX1 [Q0045]) or (COX9 [YDL067C] and COX3 [Q0275] and COX12 [YLR038C] and COX2 [Q0250] and COX8 [YLR395C]) or (COX9 [YDL067C] and COX3 [Q0275] and COX12 [YLR038C] and COX2 [Q0250] and COX7 [YMR256C]) or (COX5A [YNL052W] and COX9 [YDL067C] and COX3 [Q0275] and COX12 [YLR038C] and COX2 [Q0250]) or (DHH1 [YDL160C] and COX3 [Q0275]) or (SSL2 [YIL143C] and RAD3 [YER171W] and COX3 [Q0275] and COX7 [YMR256C]) or (MCM6 [YGL201C] and COX7 [YMR256C] and MCM2 [YBL023C]) or (MCM7 [YBR202W] and COX7 [YMR256C] and MCM2 [YBL023C]) or (DHR2 [YKL078W] and FAL1 [YDR021W]) or (RVB1 [YDR190C] and RVB2 [YPL235W] and SWR1 [YDR334W]) or (INO80 [YGL150C] and RVB1 [YDR190C]) or (COX7 [YMR256C] and MCM3 [YEL032W] and MCM2 [YBL023C]) or (SSL2 [YIL143C] and QCR10 [YHR001W-A] and RAD3 [YER171W]) or (DBP5 [YOR046C] and RAD3 [YER171W]) or (BRR2 [YER172C] and PRP28 [YDR243C]) or (COX6 [YHR051W] and COX9 [YDL067C] and COX12 [YLR038C]) or (COX1 [Q0045] and ATP2 [YJR121W]) or (LHS1 [YKL073W] and KAR2 [YJL034W]) or (COX7 [YMR256C] and MCM5 [YLR274W]) or (COX6 [YHR051W] and AFG2 [YLR397C] and COX12 [YLR038C]) or (MCM4 [YPR019W] and COX7 [YMR256C]) or YND1 [YER005W] or YCF1 [YDR135C] or DED1 [YOR204W] or ENA2 [YDR039C] or DBP3 [YGL078C] or PCA1 [YBR295W] or ENA1 [YDR040C] or CHL1 [YPL008W] or FUN30 [YAL019W] or DBP8 [YHR169W] or YRF1-3 [YGR296W] or DBP1 [YPL119C] or HAS1 [YMR290C] or YLR419W or STE6 [YKL209C] or YRF1-2 [YER190W] or YIL177C or HMI1 [YOL095C] or YLL066C or PRP22 [YER013W] or ROK1 [YGL171W] or STH1 [YIL126W] or SPB4 [YFL002C] or VMA1 [YDL185W] or SPF1 [YEL031W] or SKI2 [YLR398C] or YRF1-5 [YLR467W] or PMA1 [YGL008C] or PMA2 [YPL036W] or PRP43 [YGL120C] or SSB1 [YDL229W] or DRS1 [YLL008W] or CDC48 [YDL126C] or RAD26 [YJR035W] or YJL225C or YRF1-4 [YLR466W] or YPR204W or CCC2 [YDR270W] or DNA2 [YHR164C] or ECM32 [YER176W] or RAD54 [YGL163C] or YRF1-7 [YPL283C] or PMR1 [YGL167C] or HCA4 [YJL033W] or YBT1 [YLL048C] or RRM3 [YHR031C] or YPK9 [YOR291W] or YLL067C or PIF1 [YML061C] or TIF1 [YKR059W] or YRF1-6 [YNL339C] or YRF1-1 [YDR545W] or SLH1 [YGR271W] or TIF2 [YJL138C] or DBP10 [YDL031W] or SSB2 [YNL209W] or YEL077C or SUV3 [YPL029W] or COQ6 [YGR255C] or YML133C or YRF1-8 [YOR396W] or SGS1 [YMR190C] or SUB2 [YDL084W] or DBP6 [YNR038W] or RRP3 [YHR065C] or DBP2 [YNL112W] or HCS1 [YKL017C] or MRH4 [YGL064C] or MSS116 [YDR194C] or ECM16 [YMR128W]
   Evidence: PMID 14998997

13. iron (II) transport
   iron(2+) [cytoplasm] → iron(2+) [mitochondrion]
   Genes: (COX9 [YDL067C] and COX3 [Q0275] and COX12 [YLR038C] and COX13 [YGL191W] and COX2 [Q0250] and COX1 [Q0045] and COX4 [YGL187C]) or (QCR10 [YHR001W-A] and COX3 [Q0275] and COX2 [Q0250]) or (COX3 [Q0275] and COX12 [YLR038C] and COX2 [Q0250] and COX6 [YHR051W] and COX1 [Q0045]) or (COX9 [YDL067C] and COX3 [Q0275] and COX12 [YLR038C] and COX2 [Q0250] and COX8 [YLR395C]) or (COX9 [YDL067C] and COX3 [Q0275] and COX12 [YLR038C] and COX2 [Q0250] and COX7 [YMR256C]) or (COX5A [YNL052W] and COX9 [YDL067C] and COX3 [Q0275] and COX12 [YLR038C] and COX2 [Q0250]) or (DHH1 [YDL160C] and COX3 [Q0275]) or (SSL2 [YIL143C] and RAD3 [YER171W] and COX3 [Q0275] and COX7 [YMR256C]) or (MCM6 [YGL201C] and COX7 [YMR256C] and MCM2 [YBL023C]) or (MCM7 [YBR202W] and COX7 [YMR256C] and MCM2 [YBL023C]) or (DHR2 [YKL078W] and FAL1 [YDR021W]) or (RVB1 [YDR190C] and RVB2 [YPL235W] and SWR1 [YDR334W]) or (INO80 [YGL150C] and RVB1 [YDR190C]) or (COX7 [YMR256C] and MCM3 [YEL032W] and MCM2 [YBL023C]) or (SSL2 [YIL143C] and QCR10 [YHR001W-A] and RAD3 [YER171W]) or (DBP5 [YOR046C] and RAD3 [YER171W]) or (BRR2 [YER172C] and PRP28 [YDR243C]) or (COX6 [YHR051W] and COX9 [YDL067C] and COX12 [YLR038C]) or (COX1 [Q0045] and ATP2 [YJR121W]) or (LHS1 [YKL073W] and KAR2 [YJL034W]) or (COX7 [YMR256C] and MCM5 [YLR274W]) or (COX6 [YHR051W] and AFG2 [YLR397C] and COX12 [YLR038C]) or (MCM4 [YPR019W] and COX7 [YMR256C]) or YND1 [YER005W] or YCF1 [YDR135C] or DED1 [YOR204W] or ENA2 [YDR039C] or DBP3 [YGL078C] or PCA1 [YBR295W] or ENA1 [YDR040C] or CHL1 [YPL008W] or FUN30 [YAL019W] or DBP8 [YHR169W] or YRF1-3 [YGR296W] or DBP1 [YPL119C] or HAS1 [YMR290C] or YLR419W or STE6 [YKL209C] or YRF1-2 [YER190W] or YIL177C or HMI1 [YOL095C] or YLL066C or PRP22 [YER013W] or ROK1 [YGL171W] or STH1 [YIL126W] or SPB4 [YFL002C] or VMA1 [YDL185W] or SPF1 [YEL031W] or SKI2 [YLR398C] or YRF1-5 [YLR467W] or PMA1 [YGL008C] or PMA2 [YPL036W] or PRP43 [YGL120C] or SSB1 [YDL229W] or DRS1 [YLL008W] or CDC48 [YDL126C] or RAD26 [YJR035W] or YJL225C or YRF1-4 [YLR466W] or YPR204W or CCC2 [YDR270W] or DNA2 [YHR164C] or ECM32 [YER176W] or RAD54 [YGL163C] or YRF1-7 [YPL283C] or PMR1 [YGL167C] or HCA4 [YJL033W] or YBT1 [YLL048C] or RRM3 [YHR031C] or YPK9 [YOR291W] or YLL067C or PIF1 [YML061C] or TIF1 [YKR059W] or YRF1-6 [YNL339C] or YRF1-1 [YDR545W] or SLH1 [YGR271W] or TIF2 [YJL138C] or DBP10 [YDL031W] or SSB2 [YNL209W] or YEL077C or SUV3 [YPL029W] or COQ6 [YGR255C] or YML133C or YRF1-8 [YOR396W] or SGS1 [YMR190C] or SUB2 [YDL084W] or DBP6 [YNR038W] or RRP3 [YHR065C] or DBP2 [YNL112W] or HCS1 [YKL017C] or MRH4 [YGL064C] or MSS116 [YDR194C] or ECM16 [YMR128W]
   Evidence: PMID 9660806

Subsystem: Transport [c, m]